Glyoxylate and dicarboxylate metabolism in Gemella morbillorum
Subsystem of 29391.22 (emmamglass/ProbioticsAndWomensHealth), a genome-scale metabolic model of Gemella morbillorum. It holds 4 reactions and 4 genes.
The model file names no subsystems; reactions are grouped by the subsystem or pathway that their identifiers have in BiGG, VMH, KEGG or MetaCyc, so a group may be only a fragment of its pathway.
Identifiers like rba:RB3774 are KEGG genes, often of other species, which seem to stand in for this genome's matching genes.

1. (2S)-ethylmalonyl-CoA epimerase (rxn16825_c), EC 5.1.99.1
   Ethylmalonyl-CoA <=> (2R)-ethylmalonyl-CoA  (cytosol)
   Genes: rba:RB3774

2. Nad+ Oxidoreductase (rxn33328_c), EC 1.17.1.9, 1.2.1.2
   NAD + Formate => NADH + CO2  (cytosol)
   Genes: ppic:PhaeoP14_02332

3. Glycolaldehyde Dehydrogenase (rxn31785_c), EC 1.2.1.21
   H2O + NAD + Glycolaldehyde => NADH + 2 H+ + Glycolate  (cytosol)
   Genes: gmo:NCTC11323_01480

4. Aminomethyltransferase (rxn19763_c), EC 1.4.4.2, 1.8.1.4, 2.1.2.10
   NAD + Glycine + Tetrahydrofolate <=> NADH + CO2 + NH3 + 5-10-Methylenetetrahydrofolate  (cytosol)
   Genes: gmo:NCTC11323_01401

Genes: rba:RB3774, ppic:PhaeoP14_02332, gmo:NCTC11323_01480, gmo:NCTC11323_01401